One subsystem of KBase model GCF_000202635.1, a genome-scale metabolic model of Microbacterium testaceum StLB037: 3 reactions and 5 genes.
The model file names no subsystems; reactions are grouped by the subsystem or pathway that their identifiers have in BiGG, VMH, KEGG or MetaCyc, so a group may be only a fragment of its pathway.

1. fumarate reductase, EC 1.3.99.1
   Fumarate + 2-Demethylmenaquinol 8 <=> Succinate + 2-Demethylmenaquinone 8  (cytosol)
   Genes: MTES_RS03060 or (MTES_RS03055 and MTES_RS03050) or (MTES_RS03065 and MTES_RS03060)

2. fumarate reductase, EC 1.3.99.1
   Fumarate + Menaquinol 8 <=> Succinate + Menaquinone 8  (cytosol)
   Genes: MTES_RS03060 or (MTES_RS03055 and MTES_RS03050) or (MTES_RS03065 and MTES_RS03060)

3. Malate dehydrogenase (menaquinone 8 as acceptor), EC 1.1.99.16
   L-Malate + Menaquinone 8 => Oxaloacetate + Menaquinol 8  (cytosol)
   Genes: MTES_RS13040

Genes: MTES_RS03060, MTES_RS03055, MTES_RS03050, MTES_RS03065, MTES_RS13040

Subsystem: Citric Acid Cycle